"Histidine Metabolism" in an organism or community that the file does not name
Subsystem of iPfu, Genome-scale metabolic model of Pyrococcus furiosus Strain DSM 3638 (zhanglab/GEM-iPfu), a genome-scale metabolic model of an organism or community that the file does not name. It holds 4 reactions and 4 genes.

1. L-Histidine:tRNA(His) ligase (AMP-forming) (R03655), EC 6.1.1.21
   ATP + L-Histidine (His-L) + tRNA(His) ⇌ Diphosphate + AMP + L-Histidyl-tRNA(His)  (cytosol)
   Genes: PF0264

2. ADP-dependent 2-(Imidazol-4-yl)acetate:CoA ligase (ACS4-A) (ics), EC 6.2.1.13
   ADP + Phosphate + Imidazol-4-acetyl-CoA → ATP + Coenzyme A (CoA) + Imidazole-4-acetate  (cytosol)
   Genes: PF1837 and PF1085
   Evidence: PMID 24669200

3. Imidazol-4-acetyl-CoA ferredoxin oxidoreductase (xor2)
   Coenzyme A (CoA) + 2 Oxidized ferredoxin (2[4Fe-4S]) (Fdox) + Imidazol-5-yl-pyruvate ⇌ CO2 + 2 Proton (H+) + 2 Reduced ferredoxin (2[4Fe-4S]) (Fdred) + Imidazol-4-acetyl-CoA  (cytosol)
   Evidence: PMID 24163338

4. GDP-dependent 2-(Imidazol-4-yl)acetate:CoA ligase (ACS4-G) (icsG), EC 6.2.1.13
   Phosphate + GDP + Imidazol-4-acetyl-CoA → Coenzyme A (CoA) + GTP + Imidazole-4-acetate  (cytosol)
   Genes: PF1787 and PF1085
   Evidence: PMID 24669200

Genes: PF0264, PF1837, PF1085, PF1787